A KEGG organism pathway
Organism: Cobetia sp. D5 (Prokaryotes > Bacteria > other Gammaproteobacteria > Cobetia)
Genes are placed on KEGG's reference pathway by orthology. The organism may not use every step.
Only part of this genome's gene assignments is listed here.

## Genes
cysE (U0O11_14630): serine O-acetyltransferase [K00640; EC 2.3.1.30]

Name of this pathway: Exopolysaccharide biosynthesis - Cobetia sp. D5
KEGG pathway cobd00543
Class: Metabolism > Glycan biosynthesis and metabolism
